# Microbial metabolism in diverse environments - Pseudoalteromonas sp. R3 (part 2 of 2)
KEGG pathway psrr01120
Organism: Pseudoalteromonas sp. R3 (Prokaryotes > Bacteria > other Gammaproteobacteria > Pseudoalteromonas)
Projected from a reference pathway through KEGG orthologs, so not all of it need apply to this organism.

[Further reactions]
* Pyruvate <=> Phosphoenolpyruvate. ATP + Pyruvate <=> ADP + Phosphoenolpyruvate (R00200, EC 2.7.1.40). Catalysed by pyruvate kinase: pyk (ELR70_15325).
* Pyruvate <=> Acetyl-CoA. Pyruvate + CoA + NAD+ <=> Acetyl-CoA + CO2 + NADH + H+ (R00209, EC 1.2.1.104). Catalysed by pyruvate dehydrogenase E1 component: aceE (ELR70_21050); dihydrolipoyl dehydrogenase: ELR70_02550, lpdA (ELR70_21040); pyruvate dehydrogenase E2 component (dihydrolipoyllysine-residue acetyltransferase): ELR70_21045.
* Succinate semialdehyde <=> Succinate. Succinate semialdehyde + NAD+ + H2O <=> Succinate + NADH + H+ (R00713, EC 1.2.1.16). Catalysed by succinate-semialdehyde dehydrogenase / glutarate-semialdehyde dehydrogenase: ELR70_21205.
* Succinate semialdehyde <=> Succinate. Succinate semialdehyde + NADP+ + H2O <=> Succinate + NADPH + H+ (R00714, EC 1.2.1.16, 1.2.1.79). Catalysed by succinate-semialdehyde dehydrogenase / glutarate-semialdehyde dehydrogenase: ELR70_21205.
* L-Glutamate <=> L-Glutamine. 2 L-Glutamate + NADP+ <=> L-Glutamine + 2-Oxoglutarate + NADPH + H+ (R00114, EC 1.4.1.13). Catalysed by glutamate synthase (NADPH) small chain: ELR70_11755.
* L-Glutamate <=> 2-Oxoglutarate. L-Glutamate + NAD+ + H2O <=> 2-Oxoglutarate + Ammonia + NADH + H+ (R00243, EC 1.4.1.2). Catalysed by glutamate dehydrogenase: ELR70_13675.
* 2-Oxoglutarate <=> Succinyl-CoA. 2-Oxoglutarate + CoA + NAD+ <=> Succinyl-CoA + CO2 + NADH + H+ (R08549, EC 1.2.1.105). Catalysed by 2-oxoglutarate dehydrogenase E1 component: sucA (ELR70_16185); dihydrolipoyl dehydrogenase: ELR70_02550, lpdA; 2-oxoglutarate dehydrogenase E2 component (dihydrolipoamide succinyltransferase): odhB (ELR70_16180).
* L-Glutamate <=> L-Glutamyl-tRNA(Glu). tRNA(Glu) + L-Glutamate + ATP <=> L-Glutamyl-tRNA(Glu) + Diphosphate + AMP (R05578, EC 6.1.1.17). Catalysed by glutamyl-tRNA synthetase: ELR70_07765.
* L-Glutamyl-tRNA(Glu) <=> (S)-4-Amino-5-oxopentanoate. L-Glutamyl-tRNA(Glu) + NADPH + H+ <=> (S)-4-Amino-5-oxopentanoate + tRNA(Glu) + NADP+ (R04109, EC 1.2.1.70). Catalysed by glutamyl-tRNA reductase: ELR70_09145.
* (S)-4-Amino-5-oxopentanoate <=> 5-Aminolevulinate. 5-Aminolevulinate <=> (S)-4-Amino-5-oxopentanoate (R02272, EC 5.4.3.8). Catalysed by glutamate-1-semialdehyde 2,1-aminomutase: hemL (ELR70_08645).
* 5-Aminolevulinate <=> Porphobilinogen. 2 5-Aminolevulinate <=> Porphobilinogen + 2 H2O (R00036, EC 4.2.1.24). Catalysed by porphobilinogen synthase: hemB (ELR70_24025).
* Porphobilinogen <=> Hydroxymethylbilane. 4 Porphobilinogen + H2O <=> Hydroxymethylbilane + 4 Ammonia (R00084, EC 2.5.1.61). Catalysed by hydroxymethylbilane synthase: ELR70_05450.
* Hydroxymethylbilane <=> Uroporphyrinogen III. Hydroxymethylbilane <=> Uroporphyrinogen III + H2O (R03165, EC 4.2.1.75). Catalysed by uroporphyrinogen III methyltransferase / synthase: ELR70_05455.
* Uroporphyrinogen III <=> Precorrin 2. 2 S-Adenosyl-L-methionine + Uroporphyrinogen III <=> 2 S-Adenosyl-L-homocysteine + Precorrin 2 (R03194, EC 2.1.1.107). Catalysed by uroporphyrin-III C-methyltransferase / precorrin-2 dehydrogenase / sirohydrochlorin ferrochelatase: cobA (ELR70_06255); uroporphyrinogen III methyltransferase / synthase: ELR70_05455.
* Precorrin 2 <=> Sirohydrochlorin. Precorrin 2 + NAD+ <=> Sirohydrochlorin + NADH + H+ (R03947, EC 1.3.1.76). Catalysed by uroporphyrin-III C-methyltransferase / precorrin-2 dehydrogenase / sirohydrochlorin ferrochelatase: cobA.
* Isocitrate <=> Glyoxylate. Isocitrate <=> Succinate + Glyoxylate (R00479, EC 4.1.3.1). Catalysed by isocitrate/methylisocitrate lyase: ELR70_02180.
* Isocitrate <=> 2-Oxoglutarate. Isocitrate + NAD+ <=> 2-Oxoglutarate + CO2 + NADH + H+ (R00709, EC 1.1.1.41). Catalysed by isocitrate dehydrogenase (NAD+): ELR70_01690.
* 3-Phospho-D-glycerate <=> 3-Phosphonooxypyruvate. 3-Phospho-D-glycerate + NAD+ <=> 3-Phosphonooxypyruvate + NADH + H+ (R01513, EC 1.1.1.95). Catalysed by D-3-phosphoglycerate dehydrogenase / 2-oxoglutarate reductase: ELR70_08595.
* Glycerone phosphate <=> Methylglyoxal. Glycerone phosphate <=> Methylglyoxal + Orthophosphate (R01016, EC 4.2.3.3). Catalysed by methylglyoxal synthase: ELR70_10840.
* D-Ribose 5-phosphate <=> 5-Phospho-alpha-D-ribose 1-diphosphate. ATP + D-Ribose 5-phosphate <=> AMP + 5-Phospho-alpha-D-ribose 1-diphosphate (R01049, EC 2.7.6.1). Catalysed by ribose-phosphate pyrophosphokinase: ELR70_09130.
* Glutaconyl-1-CoA <=> Crotonoyl-CoA. Glutaconyl-1-CoA <=> Crotonoyl-CoA + CO2 (R03028, EC 1.3.8.6, 7.2.4.5). Catalysed by carboxybiotin decarboxylase: ELR70_20185.
* Hydrogen sulfide + O-Acetyl-L-serine <=> Acetate + L-Cysteine. O-Acetyl-L-serine + Hydrogen sulfide <=> L-Cysteine + Acetate (R00897, EC 2.5.1.47). Catalysed by cysteine synthase: cysK (ELR70_17300).
* L-Serine <=> 5,10-Methylenetetrahydromethanopterin. L-Serine + 5,6,7,8-Tetrahydromethanopterin <=> 5,10-Methylenetetrahydromethanopterin + Glycine + H2O (R09099, EC 2.1.2.1). Catalysed by glycine hydroxymethyltransferase: ELR70_20010.
* 2-Phospho-D-glycerate <=> 3-Phospho-D-glycerate (R01518, EC 5.4.2.12). Catalysed by 2,3-bisphosphoglycerate-independent phosphoglycerate mutase: ELR70_21845.
* Homogentisate <=> 4-Maleylacetoacetate. Homogentisate + Oxygen <=> 4-Maleylacetoacetate (R02519, EC 1.13.11.5). Catalysed by homogentisate 1,2-dioxygenase: ELR70_01380.
* 4-Maleylacetoacetate <=> 4-Fumarylacetoacetate (R03181, EC 5.2.1.2). Catalysed by maleylacetoacetate isomerase: maiA (ELR70_01375).
* 4-Hydroxybenzoate <=> Phenol. 4-Hydroxybenzoate <=> Phenol + CO2 (R01238, EC 4.1.1.61). Catalysed by flavin prenyltransferase: ELR70_22010.
* 3,4-Dihydroxybenzoate <=> 3-Carboxy-cis,cis-muconate. 3,4-Dihydroxybenzoate + Oxygen <=> 3-Carboxy-cis,cis-muconate (R01631, EC 1.13.11.3). Catalysed by protocatechuate 3,4-dioxygenase, beta subunit: ELR70_20655.
* S-(Hydroxymethyl)glutathione <=> S-Formylglutathione. S-(Hydroxymethyl)glutathione + NAD+ <=> S-Formylglutathione + NADH + H+ (R06983, EC 1.1.1.284). Catalysed by S-(hydroxymethyl)glutathione dehydrogenase / alcohol dehydrogenase: ELR70_12810.
* S-Formylglutathione <=> Formate. S-Formylglutathione + H2O <=> Formate + Glutathione (R00527, EC 3.1.2.12). Catalysed by S-formylglutathione hydrolase: fghA (ELR70_12805).
* Coenzyme F420 <=> Coenzyme F420-3. ATP + Coenzyme F420 + L-Glutamate <=> ADP + Coenzyme F420-3 + Orthophosphate (R09401, EC 6.3.2.32). Catalysed by gamma-F420-2:alpha-L-glutamate ligase: ELR70_17335.
* L-Aspartate 4-semialdehyde <=> (2S,4S)-4-Hydroxy-2,3,4,5-tetrahydrodipicolinate. L-Aspartate 4-semialdehyde + Pyruvate <=> (2S,4S)-4-Hydroxy-2,3,4,5-tetrahydrodipicolinate + H2O (R10147, EC 4.3.3.7). Catalysed by 4-hydroxy-tetrahydrodipicolinate synthase: dapA (ELR70_01515), ELR70_23195.
* 3-Hydroxypimeloyl-CoA <=> 3-Oxopimeloyl-CoA. 3-Hydroxypimeloyl-CoA + NAD+ <=> 3-Oxopimeloyl-CoA + NADH + H+ (R05305, EC 1.1.1.35). Catalysed by 3-hydroxyacyl-CoA dehydrogenase / enoyl-CoA hydratase / 3-hydroxybutyryl-CoA epimerase / enoyl-CoA isomerase: fadB.
* 3-Oxopimeloyl-CoA <=> Glutaryl-CoA. 3-Oxopimeloyl-CoA + CoA <=> Glutaryl-CoA + Acetyl-CoA (R05586, EC 2.3.1.16). Catalysed by acetyl-CoA acyltransferase: fadA, fadI.
* Ammonia <=> L-Glutamine. ATP + L-Glutamate + Ammonia <=> ADP + Orthophosphate + L-Glutamine (R00253, EC 6.3.1.2). Catalysed by glutamine synthetase: ELR70_05645.
* Urate <=> 5-Hydroxyisourate. Urate + NADH + H+ + Oxygen <=> 5-Hydroxyisourate + NAD+ + H2O (R09514, EC 1.14.13.113). Catalysed by FAD-dependent urate hydroxylase: ELR70_08325.
* Acrylic acid <=> Acrylamide. Acrylic acid + Ammonia <=> Acrylamide + H2O (R05551, EC 3.5.1.4). Catalysed by amidase: ELR70_22680.
* 3'-Phosphoadenylyl sulfate <=> Adenylyl sulfate. 3'-Phosphoadenylyl sulfate + H2O <=> Adenylyl sulfate + Orthophosphate (R00508, EC 3.1.3.7). Catalysed by 3'(2'), 5'-bisphosphate nucleotidase: cysQ (ELR70_06230).
* O-Succinyl-L-homoserine + Hydrogen sulfide <=> L-Homocysteine + Succinate (R01288, EC 2.5.1.48). Catalysed by cystathionine gamma-synthase: metB (ELR70_05870).
* Thiosulfate <=> Sulfite. Thiosulfate + Cyanide ion <=> Sulfite + Thiocyanate (R01931, EC 2.8.1.1). Catalysed by thiosulfate sulfurtransferase: glpE (ELR70_08480); thiosulfate sulfurtransferase: ELR70_10400, ELR70_23670.
* D-Glucose 1-phosphate <=> UDP-glucose. UTP + D-Glucose 1-phosphate <=> Diphosphate + UDP-glucose (R00289, EC 2.7.7.9). Catalysed by UTP--glucose-1-phosphate uridylyltransferase: galU (ELR70_22135).
* UDP-glucose <=> UDP-glucuronate. UDP-glucose + H2O + 2 NAD+ <=> UDP-glucuronate + 2 NADH + 2 H+ (R00286, EC 1.1.1.22). Catalysed by UDPglucose 6-dehydrogenase: ELR70_22455.
* O-Phospho-L-serine <=> L-Serine. O-Phospho-L-serine + H2O <=> L-Serine + Orthophosphate (R00582, EC 3.1.3.3). Catalysed by phosphoserine phosphatase: serB (ELR70_21115).
* (R)-Lactate <=> Pyruvate. (R)-Lactate + NAD+ <=> Pyruvate + NADH + H+ (R00704, EC 1.1.1.28). Catalysed by D-lactate dehydrogenase: ELR70_16435.
* Ethanol <=> Acetaldehyde. Ethanol + NAD+ <=> Acetaldehyde + NADH + H+ (R00754, EC 1.1.1.1). Catalysed by alcohol dehydrogenase: ELR70_18195; S-(hydroxymethyl)glutathione dehydrogenase / alcohol dehydrogenase: ELR70_12810; alcohol dehydrogenase, propanol-preferring: adhP (ELR70_00865).
* D-Glucono-1,5-lactone <=> D-Gluconic acid. D-Glucono-1,5-lactone + H2O <=> D-Gluconic acid (R01519, EC 3.1.1.17). Catalysed by gluconolactonase: ELR70_10245.
* beta-D-Glucose <=> beta-D-Glucose 6-phosphate. ATP + beta-D-Glucose <=> ADP + beta-D-Glucose 6-phosphate (R01600, EC 2.7.1.2). Catalysed by glucokinase: glk (ELR70_13030); glucokinase: ELR70_03730.
* alpha-D-Glucose <=> alpha-D-Glucose 6-phosphate. ATP + alpha-D-Glucose <=> ADP + alpha-D-Glucose 6-phosphate (R01786, EC 2.7.1.2). Catalysed by glucokinase: glk; glucokinase: ELR70_03730.
* D-Glucose 1-phosphate <=> alpha-D-Glucose 6-phosphate (R00959, EC 5.4.2.2). Catalysed by phosphoglucomutase: ELR70_14270.
* Butanoyl-CoA <=> Crotonoyl-CoA. Butanoyl-CoA + NAD+ <=> Crotonoyl-CoA + NADH + H+ (R01171, EC 1.3.1.44). Catalysed by enoyl-[acyl-carrier protein] reductase / trans-2-enoyl-CoA reductase (NAD+): ELR70_08705.
* Pyridoxamine <=> Pyridoxal. Pyridoxamine + H2O + Oxygen <=> Pyridoxal + Ammonia + Hydrogen peroxide (R01710, EC 1.4.3.5). Catalysed by pyridoxamine 5'-phosphate oxidase: pdxH (ELR70_21135).
* Pyridoxine <=> Pyridoxal. Pyridoxine + Oxygen <=> Pyridoxal + Hydrogen peroxide (R01711, EC 1.4.3.5). Catalysed by pyridoxamine 5'-phosphate oxidase: pdxH.
* L-Homoserine <=> O-Phospho-L-homoserine. ATP + L-Homoserine <=> ADP + O-Phospho-L-homoserine (R01771, EC 2.7.1.39). Catalysed by homoserine kinase: ELR70_20020.
* O-Phospho-L-homoserine <=> L-Threonine. O-Phospho-L-homoserine + H2O <=> L-Threonine + Orthophosphate (R01466, EC 4.2.3.1). Catalysed by threonine synthase: ELR70_20015.
* L-Threonine <=> Glycine. L-Threonine <=> Glycine + Acetaldehyde (R00751, EC 4.1.2.48). Catalysed by threonine aldolase: ELR70_01055.
* L-Homoserine <=> L-Aspartate 4-semialdehyde. L-Homoserine + NAD+ <=> L-Aspartate 4-semialdehyde + NADH + H+ (R01773, EC 1.1.1.3). Catalysed by bifunctional aspartokinase / homoserine dehydrogenase 1: ELR70_20025; bifunctional aspartokinase / homoserine dehydrogenase 2: ELR70_05875.
* L-Homoserine <=> L-Aspartate 4-semialdehyde. L-Homoserine + NADP+ <=> L-Aspartate 4-semialdehyde + NADPH + H+ (R01775, EC 1.1.1.3). Catalysed by bifunctional aspartokinase / homoserine dehydrogenase 1: ELR70_20025; bifunctional aspartokinase / homoserine dehydrogenase 2: ELR70_05875.
* L-Homoserine <=> O-Succinyl-L-homoserine. Succinyl-CoA + L-Homoserine <=> CoA + O-Succinyl-L-homoserine (R01777, EC 2.3.1.46). Catalysed by homoserine O-succinyltransferase/O-acetyltransferase: metA (ELR70_19420).
* epsilon-Caprolactone <=> 6-Hydroxyhexanoic acid. epsilon-Caprolactone + H2O <=> 6-Hydroxyhexanoic acid (R03751, EC 3.1.1.17). Catalysed by gluconolactonase: ELR70_10245.
* N-Succinyl-LL-2,6-diaminoheptanedioate <=> LL-2,6-Diaminoheptanedioate. N-Succinyl-LL-2,6-diaminoheptanedioate + H2O <=> Succinate + LL-2,6-Diaminoheptanedioate (R02734, EC 3.5.1.18). Catalysed by succinyl-diaminopimelate desuccinylase: ELR70_16535, ELR70_19180, ELR70_23385.
* LL-2,6-Diaminoheptanedioate <=> meso-2,6-Diaminoheptanedioate (R02735, EC 5.1.1.7). Catalysed by diaminopimelate epimerase: ELR70_05420.
* meso-2,6-Diaminoheptanedioate <=> L-Lysine. meso-2,6-Diaminoheptanedioate <=> L-Lysine + CO2 (R00451, EC 4.1.1.20). Catalysed by diaminopimelate decarboxylase: lysA (ELR70_05425), ELR70_23205.
* 3-Hydroxy-3-(4-methylpent-3-en-1-yl)glutaryl-CoA <=> 7-Methyl-3-oxo-6-octenoyl-CoA. 3-Hydroxy-3-(4-methylpent-3-en-1-yl)glutaryl-CoA <=> 7-Methyl-3-oxo-6-octenoyl-CoA + Acetate (R08090, EC 4.1.3.4). Catalysed by hydroxymethylglutaryl-CoA lyase: ELR70_16330.
* 7-Methyl-3-oxo-6-octenoyl-CoA <=> 5-Methylhex-4-enoyl-CoA + Acetyl-CoA. 7-Methyl-3-oxo-6-octenoyl-CoA + CoA <=> 5-Methylhex-4-enoyl-CoA + Acetyl-CoA (R08091, EC 2.3.1.16). Catalysed by acetyl-CoA acyltransferase: fadA, fadI.
* (2E)-5-Methylhexa-2,4-dienoyl-CoA <=> 3-Hydroxy-5-methylhex-4-enoyl-CoA. (2E)-5-Methylhexa-2,4-dienoyl-CoA + H2O <=> 3-Hydroxy-5-methylhex-4-enoyl-CoA (R08093, EC 4.2.1.17). Catalysed by 3-hydroxyacyl-CoA dehydrogenase / enoyl-CoA hydratase / 3-hydroxybutyryl-CoA epimerase / enoyl-CoA isomerase: fadB.
* 3-Hydroxy-5-methylhex-4-enoyl-CoA <=> 5-Methyl-3-oxo-4-hexenoyl-CoA. 3-Hydroxy-5-methylhex-4-enoyl-CoA + NAD+ <=> 5-Methyl-3-oxo-4-hexenoyl-CoA + NADH + H+ (R08094, EC 1.1.1.35). Catalysed by 3-hydroxyacyl-CoA dehydrogenase / enoyl-CoA hydratase / 3-hydroxybutyryl-CoA epimerase / enoyl-CoA isomerase: fadB.
* 5-Methyl-3-oxo-4-hexenoyl-CoA <=> 3-Methylcrotonyl-CoA. 5-Methyl-3-oxo-4-hexenoyl-CoA + CoA <=> 3-Methylcrotonyl-CoA + Acetyl-CoA (R08095, EC 2.3.1.16). Catalysed by acetyl-CoA acyltransferase: fadA, fadI.
* O-Phospho-L-serine <=> 3-Phosphonooxypyruvate. O-Phospho-L-serine + 2-Oxoglutarate <=> 3-Phosphonooxypyruvate + L-Glutamate (R04173, EC 2.6.1.52). Catalysed by phosphoserine aminotransferase: serC (ELR70_15250).
* 2,3,4,5-Tetrahydrodipicolinate <=> (2S,4S)-4-Hydroxy-2,3,4,5-tetrahydrodipicolinate. 2,3,4,5-Tetrahydrodipicolinate + NAD+ + H2O <=> (2S,4S)-4-Hydroxy-2,3,4,5-tetrahydrodipicolinate + NADH + H+ (R04198, EC 1.17.1.8). Catalysed by 4-hydroxy-tetrahydrodipicolinate reductase: ELR70_13790.
* 2,3,4,5-Tetrahydrodipicolinate <=> (2S,4S)-4-Hydroxy-2,3,4,5-tetrahydrodipicolinate. 2,3,4,5-Tetrahydrodipicolinate + NADP+ + H2O <=> (2S,4S)-4-Hydroxy-2,3,4,5-tetrahydrodipicolinate + NADPH + H+ (R04199, EC 1.17.1.8). Catalysed by 4-hydroxy-tetrahydrodipicolinate reductase: ELR70_13790.
* 2,3,4,5-Tetrahydrodipicolinate <=> N-Succinyl-2-L-amino-6-oxoheptanedioate. Succinyl-CoA + 2,3,4,5-Tetrahydrodipicolinate + H2O <=> CoA + N-Succinyl-2-L-amino-6-oxoheptanedioate (R04365, EC 2.3.1.117). Catalysed by 2,3,4,5-tetrahydropyridine-2,6-dicarboxylate N-succinyltransferase: dapD (ELR70_18465), ELR70_23200.
* N-Succinyl-LL-2,6-diaminoheptanedioate <=> N-Succinyl-2-L-amino-6-oxoheptanedioate. N-Succinyl-LL-2,6-diaminoheptanedioate + 2-Oxoglutarate <=> N-Succinyl-2-L-amino-6-oxoheptanedioate + L-Glutamate (R04475, EC 2.6.1.17). Catalysed by acetylornithine/N-succinyldiaminopimelate aminotransferase: ELR70_01565, ELR70_06015.
* trans-3-Chloro-2-propene-1-ol <=> trans-3-Chloroallyl aldehyde. trans-3-Chloro-2-propene-1-ol + NAD+ <=> trans-3-Chloroallyl aldehyde + NADH + H+ (R05233, EC 1.1.1.1). Catalysed by alcohol dehydrogenase: ELR70_18195; S-(hydroxymethyl)glutathione dehydrogenase / alcohol dehydrogenase: ELR70_12810; alcohol dehydrogenase, propanol-preferring: adhP.
* cis-3-Chloro-2-propene-1-ol <=> cis-3-Chloroallyl aldehyde. cis-3-Chloro-2-propene-1-ol + NAD+ <=> cis-3-Chloroallyl aldehyde + NADH + H+ (R05234, EC 1.1.1.1). Catalysed by alcohol dehydrogenase: ELR70_18195; S-(hydroxymethyl)glutathione dehydrogenase / alcohol dehydrogenase: ELR70_12810; alcohol dehydrogenase, propanol-preferring: adhP.
* Hydroxylaminobenzene <=> 2-Aminophenol. 2-Aminophenol <=> Hydroxylaminobenzene (R05383, EC 5.4.4.1). Catalysed by (hydroxyamino)benzene mutase: ELR70_10115.
* Benzoylacetyl-CoA <=> Benzoyl-CoA. Benzoylacetyl-CoA + CoA <=> Benzoyl-CoA + Acetyl-CoA (R05506, EC 2.3.1.16). Catalysed by acetyl-CoA acyltransferase: fadA, fadI.
* 1-Hydroxymethylnaphthalene <=> 1-Naphthaldehyde. 1-Hydroxymethylnaphthalene + NAD+ <=> 1-Naphthaldehyde + NADH + H+ (R06917, EC 1.1.1.1). Catalysed by alcohol dehydrogenase: ELR70_18195; S-(hydroxymethyl)glutathione dehydrogenase / alcohol dehydrogenase: ELR70_12810; alcohol dehydrogenase, propanol-preferring: adhP.
* (2-Naphthyl)methanol <=> 2-Naphthaldehyde. (2-Naphthyl)methanol + NAD+ <=> 2-Naphthaldehyde + NADH + H+ (R06927, EC 1.1.1.1). Catalysed by alcohol dehydrogenase: ELR70_18195; S-(hydroxymethyl)glutathione dehydrogenase / alcohol dehydrogenase: ELR70_12810; alcohol dehydrogenase, propanol-preferring: adhP.
* 2-Phenylacetamide <=> Phenylacetic acid. 2-Phenylacetamide + H2O <=> Phenylacetic acid + Ammonia (R02540, EC 3.5.1.4). Catalysed by amidase: ELR70_22680.
* Benzamide <=> Benzoate. Benzamide + H2O <=> Benzoate + Ammonia (R05590, EC 3.5.1.4). Catalysed by amidase: ELR70_22680.
* Trinitrotoluene <=> 4-Hydroxylamino-2,6-dinitrotoluene. Trinitrotoluene + 2 NADPH + 2 H+ <=> 4-Hydroxylamino-2,6-dinitrotoluene + 2 NADP+ + H2O (R08014, EC 1.-.-.-). Catalysed by N-ethylmaleimide reductase: ELR70_10405, ELR70_19655.
* Trinitrotoluene <=> 4-Hydroxylamino-2,6-dinitrotoluene. Trinitrotoluene + 2 NADH + 2 H+ <=> 4-Hydroxylamino-2,6-dinitrotoluene + 2 NAD+ + H2O (R08017, EC 1.-.-.-). Catalysed by N-ethylmaleimide reductase: ELR70_10405, ELR70_19655.
* Trinitrotoluene <=> 2-Hydroxylamino-4,6-dinitrotoluene. Trinitrotoluene + 2 NADH + 2 H+ <=> 2-Hydroxylamino-4,6-dinitrotoluene + 2 NAD+ + H2O (R08042, EC 1.-.-.-). Catalysed by N-ethylmaleimide reductase: ELR70_10405, ELR70_19655.
* 3,24-Dioxocholest-4-en-26-oyl-CoA <=> 3-Oxochol-4-en-24-oyl-CoA. 3,24-Dioxocholest-4-en-26-oyl-CoA + CoA <=> 3-Oxochol-4-en-24-oyl-CoA + Propanoyl-CoA (R13467, EC 2.3.1.16). Catalysed by acetyl-CoA acyltransferase: fadA, fadI.
* 3,22-Dioxochol-4-en-24-oyl-CoA <=> 3-Oxopregnene-20-carboxyl-CoA. 3,22-Dioxochol-4-en-24-oyl-CoA + CoA <=> 3-Oxopregnene-20-carboxyl-CoA + Acetyl-CoA (R13471, EC 2.3.1.16). Catalysed by acetyl-CoA acyltransferase: fadA, fadI.
* 3-[(3aS,4S,5R,7aS)-5-Hydroxy-7a-methyl-1-oxooctahydro-1H-inden-4-yl]-3-oxopropanoyl-CoA <=> (3aS,4S,5R,7aS)-5-Hydroxy-7a-methyl-1-oxooctahydro-1H-indene-4-carboxyl-CoA + Acetyl-CoA. 3-[(3aS,4S,5R,7aS)-5-Hydroxy-7a-methyl-1-oxooctahydro-1H-inden-4-yl]-3-oxopropanoyl-CoA + CoA <=> (3aS,4S,5R,7aS)-5-Hydroxy-7a-methyl-1-oxooctahydro-1H-indene-4-carboxyl-CoA + Acetyl-CoA (R13479, EC 2.3.1.16). Catalysed by acetyl-CoA acyltransferase: fadA, fadI.
* 9-Carboxy-6-methyl-3,7-dioxononanoyl-CoA <=> 7-Carboxy-4-methyl-5-oxoheptanoyl-CoA. 9-Carboxy-6-methyl-3,7-dioxononanoyl-CoA + CoA <=> 7-Carboxy-4-methyl-5-oxoheptanoyl-CoA + Acetyl-CoA (R13483, EC 2.3.1.16). Catalysed by acetyl-CoA acyltransferase: fadA, fadI.

[Other genes on the map]
* fdx (ELR70_21210): (GenBank) ISC system 2Fe-2S type ferredoxin [K04755]

[Modules complete in this genome]
* Pentose phosphate pathway, oxidative phase, glucose-6P => ribulose-5P (M00006)
* Pentose phosphate pathway, non-oxidative phase, fructose-6P => ribose-5P (M00007)
* Entner-Doudoroff pathway, glucose-6P => glyceraldehyde-3P + pyruvate (M00008)
* Assimilatory sulfate reduction, sulfate => H2S (M00176)
* Phosphate acetyltransferase-acetate kinase pathway, acetyl-CoA => acetate (M00579)
* CAM (Crassulacean acid metabolism), dark (M00168)
